# Cardiolipin Biosynthesis CL(16:1(9Z)/18:2(9Z,11Z)/18:2(9Z,12Z)/16:0) (SMP0641054)

Organism: Rattus norvegicus
Category: Metabolite Pathway / Metabolic
Propagated by homology from SMP0210207

## Description
Cardiolipin (CL) is an important component of the inner mitochondrial membrane where it constitutes about 20% of the total lipid composition. It is essential for the optimal function of numerous enzymes that are involved in mitochondrial energy metabolism (Wikipedia). Cardiolipin biosynthesis occurs mainly in the mitochondria, but there also exists an alternative synthesis route for CDP-diacylglycerol that takes place in the endoplasmic reticulum. This second route may supplement this pathway. All membrane-localized enzymes are coloured dark green in the image. First, dihydroxyacetone phosphate (or glycerone phosphate) from glycolysis is used by the cytosolic enzyme glycerol-3-phosphate dehydrogenase [NAD(+)] to synthesize sn-glycerol 3-phosphate. Second, the mitochondrial outer membrane enzyme glycerol-3-phosphate acyltransferase esterifies an acyl-group to the sn-1 position of sn-glycerol 3-phosphate to form 1-acyl-sn-glycerol 3-phosphate (lysophosphatidic acid or LPA). Third, the enzyme 1-acyl-sn-glycerol-3-phosphate acyltransferase converts LPA into phosphatidic acid (PA or 1,2-diacyl-sn-glycerol 3-phosphate) by esterifying an acyl-group to the sn-2 position of the glycerol backbone. PA is then transferred to the inner mitochondrial membrane to continue cardiolipin synthesis. Fourth, magnesium-dependent phosphatidate cytidylyltransferase catalyzes the conversion of PA into CDP-diacylglycerol. Fifth, CDP-diacylglycerol--glycerol-3-phosphate 3-phosphatidyltransferase synthesizes phosphatidylglycerophosphate (PGP). Sixth, phosphatidylglycerophosphatase and protein-tyrosine phosphatase dephosphorylates PGP to form phosphatidylglycerol (PG). Last, cardiolipin synthase catalyzes the synthesis of cardiolipin by transferring a phosphatidyl group from a second CDP-diacylglycerol to PG. It requires a divalent metal cation cofactor.

## References
PMID 15057822, PMID 22673903